One subsystem of SRR9222047.asm1 (Gibbons-Lab/2021_microbiome_course_data), a genome-scale metabolic model of an organism or community that the file does not name: 4 reactions and 6 genes.
The model file names no subsystems; reactions are grouped by the subsystem or pathway that their identifiers have in BiGG, VMH, KEGG or MetaCyc, so a group may be only a fragment of its pathway.

reaction | equation | compartment | EC | gene rule | PMID
Acyl CoA dehydrogenase  2 methylbutnoyl CoA | 2 2-Methylbutanoyl-CoA + O2 => 2 Trans-2-Methylbut-2-enoyl-CoA + 2 H2O | cytosol | 1.3.99.2 | - | -
3 hydroxyacyl CoA dehydrogenase  acetoacetyl CoA | Acetoacetyl-CoA + H+ + Nicotinamide adenine dinucleotide - reduced <=> S 3 Hydroxybutyryl CoA + Nicotinamide adenine dinucleotide | cytosol | 1.1.1.35 | - | -
3 hydroxyacyl CoA dehydratase  3 hydroxybutanoyl CoA | S 3 Hydroxybutyryl CoA <=> Crotonoyl-CoA + H2O | cytosol | 4.2.1.150, 4.2.1.17, 4.2.1.55 | k141_35_9 | -
B-ketoacyl synthetase (n-C14:0) | Acetyl-CoA + 17 H+ + 6 Malonyl CoA + 12 Nicotinamide adenine dinucleotide phosphate - reduced => 6 CO2 + 7 Coenzyme A + 5 H2O + 12 Nicotinamide adenine dinucleotide phosphate + Tetradecanoate (n-C14:0) | cytosol | 2.3.1.41 | (k141_35_11 and k141_35_14 and k141_35_15 and k141_35_16) or (k141_35_11 and k141_35_14 and k141_35_15 and k141_35_16 and k141_35_18) | -

Genes: k141_35_9, k141_35_11, k141_35_14, k141_35_15, k141_35_16, k141_35_18

Subsystem: Lipids